AGORA2 Helicobacter pylori Hp P 30: Fatty acid oxidation
Organism: Helicobacter pylori Hp P 30
9 reactions and 5 genes.
Reactions are grouped by the subsystem they have in other AGORA2 strains.

reaction | equation | compartment | EC | gene rule | PMID
ACACT2r: acetyl-CoA C-acyltransferase (butanoyl-CoA) (r) | Acetyl-CoA + Butanoyl-CoA <=> 3-Oxohexanoyl-CoA + CoA | cytoplasm | 2.3.1.16 | AYS07_RS06210 or WP_001006825.1 or AYS07_RS06210 | -
ACACT3r: acetyl-CoA C-acyltransferase (hexanoyl-CoA) (r) | Acetyl-CoA + Hexanoyl-CoA (n-C6:0CoA) <=> 3-Oxooctanoyl-CoA + CoA | cytoplasm | 2.3.1.16 | AYS07_RS06210 | -
ACACT4r: acetyl-CoA C-acyltransferase (octanoyl-CoA) (r) | Acetyl-CoA + Octanoyl-CoA (n-C8:0CoA) <=> 3-Oxodecanoyl-CoA + CoA | cytoplasm | 2.3.1.16 | AYS07_RS06210 | -
ACACT5r: acetyl-CoA C-acyltransferase (decanoyl-CoA) (r) | Acetyl-CoA + Decanoyl-CoA (n-C10:0CoA) <=> 3-Oxododecanoyl-CoA + CoA | cytoplasm | 2.3.1.16 | AYS07_RS06210 | -
ACACT6r: acetyl-CoA C-acyltransferase (dodecanoyl-CoA) (r) | Acetyl-CoA + Dodecanoyl-CoA (n-C12:0CoA) <=> 3-Oxotetradecanoyl-CoA + CoA | cytoplasm | 2.3.1.16 | AYS07_RS06210 | -
ACACT7r: acetyl-CoA C-acyltransferase (tetradecanoyl-CoA) (r) | Acetyl-CoA + Tetradecanoyl-CoA (n-C14:0CoA) <=> 3-oxopalmitoyl-CoA(4-) + CoA | cytoplasm | 2.3.1.16 | AYS07_RS06210 | -
ACAH: O-Acylcarnitine acylhydrolase | H2O + O-Acylcarnitine <=> R total + L-Carnitine + H+ | cytoplasm | - | WP_000542204.1 | -
FA120ACPH: Fatty-Acyl-Acp Hydrolase | Dodecanoyl-ACP (n-C12:0ACP) + H2O <=> acyl carrier protein + laurate + H+ | cytoplasm | 3.1.2.14 | - | -
ACOATA: Acetyl Coenzyme A Acp Transacylase | acyl carrier protein + Acetyl-CoA <=> Acetyl-ACP + CoA | cytoplasm | 2.3.1.38 | AYS07_RS04070 and AYS07_RS05570 | -

Genes: AYS07_RS06210, WP_001006825.1, WP_000542204.1, AYS07_RS04070, AYS07_RS05570